AGORA2 Streptococcus mutans TCI 123: Nucleotide interconversion
Organism: Streptococcus mutans TCI 123
49 reactions and 49 genes.

- AMP + ATP <-> 2 ADP in the cytosol. Adenylate Kinase (EC 2.7.4.3), encoded by K73_RS0108950 or I6L88_RS07980.
- ATP -> 3,5-cyclic AMP(1-) + Diphosphate in the cytosol. Adenylate Cyclase (EC 4.6.1.1), encoded by (K73_RS0104755 or I6L88_RS04170) or (I6L88_RS04170 or K73_RS0104755).
- ADPribose + H2O -> AMP + 2 H+ + alpha-D-Ribose 5-phosphate in the cytosol. ADPribose Diphosphatase (EC 3.6.1.13), encoded by K73_RS0106335 or K73_RS0107345 or I6L88_RS01585 or WP_002263556.1.
- L-aspartate + GTP + IMP -> N6-(1,2-Dicarboxyethyl)-AMP + GDP + 2 H+ + phosphate in the cytosol. Adenylosuccinate Synthase (EC 6.3.4.4), encoded by WP_002262728.1 or K73_RS0101170.
- H2O + adenosine 3,5-bismonophosphate(4-) -> AMP + phosphate in the cytosol. 3, 5-Bisphosphate Nucleotidase (EC 3.1.3.7, 3.1.3.97), no gene assigned.
- ATP + Cytidine -> ADP + CMP + H+ in the cytosol. ATPcytidine 5-Phosphotransferase (EC 2.7.1.213, 2.7.1.48), encoded by K73_RS0106230 or WP_002262709.1.
- Cytidine + GTP -> CMP + GDP + H+ in the cytosol. cytidine kinase (GTP) (EC 2.7.1.213, 2.7.1.48), encoded by K73_RS0106230 or WP_002262709.1.
- Cytidine + ITP(3-) -> CMP + H+ + IDP(3-) in the cytosol. ITPcytidine 5-phosphotransferase (EC 2.7.4.14), encoded by K73_RS0103135 or WP_002266688.1.
- ATP + CMP <-> ADP + CDP in the cytosol. Cytidylate Kinase (CMP) (EC 2.7.4.14, 2.7.4.25), encoded by K73_RS0103135 or WP_002266688.1.
- CDP + Reduced thioredoxin -> dCDP + H2O + Oxidized thioredoxin in the cytosol. Ribonucleoside-Diphosphate Reductase (CDP) (EC 1.17.4.1), encoded by K73_RS0103030 and K73_RS0103035 and K73_RS0108010.
- ATP + dCMP <-> ADP + dCDP in the cytosol. Cytidylate Kinase (dCMP) (EC 2.7.4.13, 2.7.4.14, 2.7.4.25), encoded by K73_RS0103135 or WP_002266688.1.
- ATP + dGMP <-> ADP + dGDP in the cytosol. Deoxyguanylate Kinase (dGMP:ATP) (EC 2.7.4.12, 2.7.4.13, 2.7.4.8), encoded by (K73_RS0102140 or WP_002266356.1) or (K73_RS0102140 or WP_002266356.1).
- ATP + Deoxyuridine -> ADP + dUMP + H+ in the cytosol. Deoxyuridine Kinase (ATP:Deoxyuridine) (EC 2.7.1.145, 2.7.1.21), encoded by WP_002266760.1 or K73_RS0104930.
- dUMP + 5,10-Methylenetetrahydrofolate -> 7,8-Dihydrofolate + dTMP in the cytosol. Thymidylate Synthase (EC 2.1.1.45), encoded by I6L88_RS04600 or K73_RS0104240.
- ATP + dTMP -> ADP + dTDP in the cytosol. DTMP Kinase (EC 2.7.4.12, 2.7.4.13, 2.7.4.9), encoded by K73_RS0107485 or tmk.
- ATP + dTDP <-> ADP + dTTP in the cytosol. Nucleoside-Diphosphate Kinase (ATP:dTDP) (EC 2.7.4.6), no gene assigned.
- ATP + dUMP <-> ADP + dUDP in the cytosol. ATP:dUMP Phosphotransferase (EC 3.2.1.18), encoded by (K73_RS0102140 or WP_002266356.1) or tmk.
- Deoxyuridine + phosphate <-> 2-Deoxy-D-ribose 1-phosphate + uracil in the cytosol. Deoxyuridine Phosphorylase (EC 2.4.2.1, 2.4.2.2, 2.4.2.3, 2.4.2.4), encoded by (K73_RS0105575 or K73_RS0105565) or (K73_RS0105105 or WP_019321236.1) or (WP_002264102.1 or WP_002289755.1 or WP_002263785.1).
- ATP + GMP <-> ADP + GDP in the cytosol. Guanylate Kinase (GMP:ATP) (EC 2.7.4.8), encoded by (WP_002266356.1 or K73_RS0102140) or (WP_002266356.1 or K73_RS0102140).
- H2O + IMP + NAD+ -> H+ + NADH + Xanthosine 5-phosphate in the cytosol. IMP Dehydrogenase (EC 1.1.1.205), encoded by K73_RS0109650 or WP_002262457.1.
- H2O + Xanthosine 5-phosphate -> phosphate + xanthosine in the cytosol. 5-Nucleotidase (XMP) (EC 3.1.3.5), encoded by WP_032525270.1 or K73_RS0105495 or WP_019320717.1.
- phosphate + xanthosine <-> alpha-D-Ribose 1-phosphate + Xanthine in the cytosol. Purine-Nucleoside Phosphorylase (Xanthosine) (EC 2.4.2.-, 2.4.2.1), encoded by (K73_RS0105565 or K73_RS0105575) or (WP_002263785.1 or WP_002264102.1 or WP_002289755.1).
- Adenosine + phosphate <-> Adenine + alpha-D-Ribose 1-phosphate in the cytosol. Purine-Nucleoside Phosphorylase (Adenosine) (EC 2.4.2.1), encoded by (K73_RS0105565 or K73_RS0105575) or (WP_002264102.1 or WP_002289755.1 or WP_002263785.1).
- Guanosine + H2O + H+ <-> Ammonium + xanthosine in the cytosol. Guanosine Aminohydrolase (EC 3.5.4.15), encoded by WP_019804318.1 or K73_RS0105710.
- H2O + Inosine -> Hypoxanthine + D-ribose in the cytosol. Inosine hydrolase (EC 3.2.2.8), encoded by WP_002272917.1.
- ATP + GDP <-> ADP + GTP in the cytosol. Nucleoside-Diphosphate Kinase (ATP:GDP) (EC 2.7.4.6), no gene assigned.
- ATP + UDP <-> ADP + UTP in the cytosol. Nucleoside-Diphosphate Kinase (ATP:UDP) (EC 2.7.4.6), no gene assigned.
- ATP + Ammonium + UTP -> ADP + CTP + 2 H+ + phosphate in the cytosol. CTP Synthase (NH3) (EC 6.3.4.2), encoded by K73_RS0100420 or (WP_002271220.1 or K73_RS0101485).
- CTP + Reduced thioredoxin -> dCTP + H2O + Oxidized thioredoxin in the cytosol. ribonucleoside-triphosphate reductase (CTP) (EC 1.17.4.2), encoded by K73_RS0109270.
- Cytidine + UTP -> CMP + H+ + UDP in the cytosol. UTPcytidine 5-phosphotransferase (EC 2.7.1.48), encoded by K73_RS0106230 or WP_002262709.1.
- Reduced thioredoxin + UTP -> dUTP + H2O + Oxidized thioredoxin in the cytosol. ribonucleoside-triphosphate reductase (UTP) (EC 1.17.4.2), encoded by K73_RS0109270.
- ATP + Nucleoside phosphate <-> ADP + Nucleoside diphosphate in the cytosol. ATP:nucleoside-phosphate phosphotransferase, encoded by WP_002266356.1 or K73_RS0102140.
- dAMP(2-) + H2O -> 2-deoxyadenosine + phosphate in the cytosol. 5-Nucleotidase (dAMP) (EC 3.1.3.5, 3.1.3.89), encoded by WP_019320717.1 or K73_RS0105495 or WP_032525270.1.
- 2-deoxyadenosine + H2O + H+ -> Deoxyinosine + Ammonium in the cytosol. Deoxyadenosine Deaminase (EC 3.5.4.4), encoded by K73_RS0105865 or WP_032497965.1.
- AMP + H2O -> Adenosine + phosphate in the cytosol. 5-Nucleotidase (AMP) (EC 3.1.3.5), encoded by WP_032525270.1 or K73_RS0105495 or WP_019320717.1.
- Adenosine + ATP -> ADP + AMP + H+ in the cytosol. Adenosine Kinase (EC 2.7.1.20, 2.7.1.74), encoded by K73_RS0107245 or WP_019315432.1.
- dGMP + H2O -> Deoxyguanosine + phosphate in the cytosol. 5-Nucleotidase (dGMP) (EC 3.1.3.5, 3.1.3.89), encoded by K73_RS0105495 or WP_019320717.1 or WP_032525270.1.
- GMP + H2O -> Guanosine + phosphate in the cytosol. 5-Nucleotidase (GMP) (EC 3.1.3.5), encoded by K73_RS0105495 or WP_019320717.1 or WP_032525270.1.
- ADP + Reduced thioredoxin -> dADP + H2O + Oxidized thioredoxin in the cytosol. Ribonucleoside-Diphosphate Reductase (ADP) (EC 1.17.4.1), encoded by K73_RS0108010 and K73_RS0103035 and K73_RS0103030.
- dATP + GMP <-> dADP + GDP in the cytosol. guanylate kinase (GMPdATP) (EC 2.7.4.8), encoded by WP_002266356.1 or K73_RS0102140.
- ATP + dAMP(2-) <-> ADP + dADP in the cytosol. ATP:AMP Phosphotransferase Ec:2.7.4.11, encoded by I6L88_RS07980 or K73_RS0108950.
- GDP + Reduced thioredoxin -> dGDP + H2O + Oxidized thioredoxin in the cytosol. Ribonucleoside-Diphosphate Reductase (GDP) (EC 1.17.4.1), encoded by K73_RS0103030 and K73_RS0103035 and K73_RS0108010.
- Reduced thioredoxin + UDP -> dUDP + H2O + Oxidized thioredoxin in the cytosol. Ribonucleoside-Diphosphate Reductase (UDP) (EC 1.17.4.1), encoded by K73_RS0108010 and K73_RS0103035 and K73_RS0103030.
- ATP + Reduced thioredoxin -> dATP + H2O + Oxidized thioredoxin in the cytosol. ribonucleoside-triphosphate reductase (ATP) (EC 1.17.4.2), encoded by K73_RS0109270.
- GTP + Reduced thioredoxin -> dGTP + H2O + Oxidized thioredoxin in the cytosol. ribonucleoside-triphosphate reductase (GTP) (EC 1.17.4.2), encoded by K73_RS0109270.
- dGTP + H2O -> Deoxyguanosine + triphosphate(5-) in the cytosol. Nucleoside triphosphate tripolyhydrolase (EC 3.1.5.1), encoded by K73_RS0103245.
- AMP + triphosphate(5-) <-> ADP + Diphosphate in the cytosol. adenylate kinase (Inorganic triphosphate) (EC 2.7.4.3), encoded by I6L88_RS07980 or K73_RS0108950.
- ATP + Thymidine -> ADP + dTMP + H+ in the cytosol. Thymidine Kinase (ATP:Thymidine) (EC 2.7.1.145, 2.7.1.21), encoded by K73_RS0104930 or WP_002266760.1.
- ATP + UMP <-> ADP + UDP in the cytosol. UMP Kinase (EC 2.7.4.14, 2.7.4.22, 2.7.4.4), encoded by (K73_RS0108950 or I6L88_RS07980) or (K73_RS0102140 or WP_002266356.1).

Genes: K73_RS0108950, I6L88_RS07980, K73_RS0104755, I6L88_RS04170, K73_RS0107245, WP_019315432.1, K73_RS0106335, K73_RS0107345, I6L88_RS01585, WP_002263556.1, WP_002262728.1, K73_RS0101170, K73_RS0100420, WP_002271220.1, K73_RS0101485, K73_RS0106230, WP_002262709.1, K73_RS0103135, WP_002266688.1, K73_RS0105865, WP_032497965.1, K73_RS0102140, WP_002266356.1, K73_RS0107485, tmk, WP_002266760.1, K73_RS0104930, K73_RS0105575, K73_RS0105565, K73_RS0105105, WP_019321236.1, WP_002264102.1, WP_002289755.1, WP_002263785.1, K73_RS0109650, WP_002262457.1, WP_002272917.1, WP_032525270.1, K73_RS0105495, WP_019320717.1, K73_RS0103245, K73_RS0108010, K73_RS0103035, K73_RS0103030, K73_RS0109270, I6L88_RS04600, K73_RS0104240, WP_019804318.1, K73_RS0105710